AGORA2 Cutibacterium acnes HL103PA1: NAD metabolism
Organism: Cutibacterium acnes HL103PA1
17 reactions and 25 genes.

1. NAD Kinase, EC 2.7.1.23
   ATP + NAD+ -> ADP + H+ + NADP+  (cytosol)
   Genes: WP_002513297.1 or HMPREF9341_RS05420

2. NAD kinase (dTTP), EC 2.7.1.23
   dTTP + NAD+ -> dTDP + H+ + NADP+  (cytosol)
   Genes: WP_002513297.1 or HMPREF9341_RS05420

3. NADP phosphatase, EC 3.1.3.-, 3.1.3.1, 3.1.3.2
   H2O + NADP+ -> NAD+ + phosphate  (cytosol)
   Genes: WP_023269140.1

4. nicotinamide-nucleotide adenylyltransferase, EC 2.7.7.1, 2.7.7.18
   ATP + H+ + NMN -> NAD+ + Diphosphate  (cytosol)
   Genes: (WP_002514695.1 or HMPREF9341_RS00255) or HMPREF9341_RS02890

5. NMN phosphatase, EC 3.1.3.2
   ADP + H+ + NMN -> ATP + N-Ribosylnicotinamide  (cytosol)
   Genes: HMPREF9341_RS06080

6. Purine-Nucleoside Phosphorylase, EC 2.4.2.-, 2.4.2.1
   phosphate + N-Ribosylnicotinamide <-> H+ + Nicotinamide + alpha-D-Ribose 1-phosphate  (cytosol)
   Genes: HMPREF9341_RS00365 or WP_002514723.1

7. nicotinamidase, EC 3.5.1.19
   H2O + Nicotinamide -> Nicotinate + Ammonium  (cytosol)
   Genes: HMPREF9341_RS03460 or WP_002513724.1

8. NAPRTase, EC 2.4.2.11
   H+ + Nicotinate + 5-Phospho-alpha-D-ribose 1-diphosphate -> Nicotinate D-ribonucleotide + Diphosphate  (cytosol)
   Genes: WP_002514680.1 or HMPREF9341_RS00180

9. Nicotinate-Nucleotide Adenylyltransferase, EC 2.7.7.1, 2.7.7.18
   ATP + H+ + Nicotinate D-ribonucleotide -> Deamino-NAD+ + Diphosphate  (cytosol)
   Genes: 765061.3.1765_4.peg

10. NAD synthase (nh3), EC 6.3.1.5, 6.3.5.1
   ATP + Deamino-NAD+ + Ammonium -> AMP + H+ + NAD+ + Diphosphate  (cytosol)
   Genes: 765061.3.292.peg

11. NAD Synthase (Glutamine-Hydrolysing), EC 6.3.5.1
   ATP + Deamino-NAD+ + L-glutamine + H2O -> AMP + L-glutamate + H+ + NAD+ + Diphosphate  (cytosol)
   Genes: HMPREF9341_RS09435

12. Nicotinate-nucleotide dimethylbenzimidazole phosphoribosyltransferase, EC 2.4.2.21
   5,6-Dimethylbenzimidazole + Nicotinate D-ribonucleotide -> N1-(5-Phospho-alpha-D-ribosyl)-5,6-dimethylbenzimidazole + H+ + Nicotinate  (cytosol)
   Genes: WP_002521202.1 or HMPREF9341_RS06955 or HMPREF9341_RS03265

13. nucleotide phosphatase, EC 2.4.2.1
   H+ + Nicotinate + alpha-D-Ribose 1-phosphate <-> Nicotinate D-ribonucleoside + phosphate  (cytosol)
   Genes: HMPREF9341_RS00365 or WP_002514723.1

14. Nicotinate D-Ribonucleotide Phosphohydrolase, EC 3.1.3.-, 3.1.3.5
   H2O + Nicotinate D-ribonucleotide -> Nicotinate D-ribonucleoside + phosphate  (cytosol)
   Genes: HMPREF9341_RS10270 or HMPREF9341_RS10275 or HMPREF9341_RS10280

15. Nicotinamide-D-Ribonucleotide Amidohydrolase, EC 3.5.1.42
   H2O + NMN <-> Ammonium + Nicotinate D-ribonucleotide  (cytosol)
   Genes: WP_002514323.1

16. NAD(P) transhydrogenase (B-specific), EC 1.6.1.1
   NAD+ + NADPH <-> NADH + NADP+  (cytosol)
   Genes: HMPREF9341_RS01910 or HMPREF9341_RS01915

17. NAD(P) transhydrogenase, EC 1.6.1.1
   2 H+ [extracellular space] + NADH [cytosol] + NADP+ [cytosol] -> 2 H+ [cytosol] + NAD+ [cytosol] + NADPH [cytosol]
   Genes: HMPREF9341_RS01910 and HMPREF9341_RS01915